# Cardiolipin Biosynthesis CL(i-13:0/i-19:0/i-14:0/a-17:0) (SMP0059326, PW060265)

Organism: Homo sapiens
Category: Disease

## Summary
Cardiolipin (CL) is an important component of the inner mitochondrial membrane where it constitutes about 20% of the total lipid composition. It is essential for the optimal function of numerous enzymes that are involved in mitochondrial energy metabolism. (Wikipedia) Cardiolipin biosynthesis occurs mainly in the mitochondria, but there also exists an alternative synthesis route for CDP-diacylglycerol that takes place in the endoplasmic reticulum. This second route may supplement this pathway. All membrane-localized enzymes are coloured dark green in the image. First, dihydroxyacetone phosphate (or glycerone phosphate) from glycolysis is used by the cytosolic enzyme glycerol-3-phosphate dehydrogenase [NAD(+)] to synthesize sn-glycerol 3-phosphate. Second, the mitochondrial outer membrane enzyme glycerol-3-phosphate acyltransferase esterifies an acyl-group to the sn-1 position of sn-glycerol 3-phosphate to form 1-acyl-sn-glycerol 3-phosphate (lysophosphatidic acid or LPA). Third, the enzyme 1-acyl-sn-glycerol-3-phosphate acyltransferase converts LPA into phosphatidic acid (PA or 1,2-diacyl-sn-glycerol 3-phosphate) by esterifying an acyl-group to the sn-2 position of the glycerol backbone. PA is then transferred to the inner mitochondrial membrane to continue cardiolipin synthesis. Fourth, magnesium-dependent phosphatidate cytidylyltransferase catalyzes the conversion of PA into CDP-diacylglycerol. Fifth, CDP-diacylglycerol--glycerol-3-phosphate 3-phosphatidyltransferase synthesizes phosphatidylglycerophosphate (PGP). Sixth, phosphatidylglycerophosphatase and protein-tyrosine phosphatase dephosphorylates PGP to form phosphatidylglycerol (PG). Last, cardiolipin synthase catalyzes the synthesis of cardiolipin by transferring a phosphatidyl group from a second CDP-diacylglycerol to PG. It requires a divalent metal cation cofactor. Newly synthesized cardiolipins undergo remodeling, a process carried out by the enzyme tafazzin. A mutated tafazzin gene disrupts this post-synthetic remodeling and causes Barth syndrome (BTHS), an X-linked human disease (PMID: 16973164). BTHS patients seem to lack acyl specificity and consequently, many potential cardiolipin species can exist (PMID: 16226238).

## Steps
1. NADH + Dihydroxyacetone phosphate + Hydrogen Ion => NAD + Glycerol 3-phosphate; catalysed by Glycerol-3-phosphate dehydrogenase [NAD(+)], cytoplasmic (GPD1)
2. Isotridecanoyl-CoA + Glycerol 3-phosphate => Coenzyme A + LPA(i-13:0/0:0); catalysed by Glycerol-3-phosphate acyltransferase 1, mitochondrial (GPAM)
3. LPA(i-13:0/0:0) + Isononadecanoyl-CoA => Coenzyme A + PA(i-13:0/i-19:0); catalysed by 1-acyl-sn-glycerol-3-phosphate acyltransferase epsilon (AGPAT5)
4. Cytidine triphosphate + PA(i-13:0/i-19:0) => CDP-DG(i-13:0/i-19:0) + Pyrophosphate; catalysed by Phosphatidate cytidylyltransferase 2 (CDS2); EC 2.7.7.41
5. CDP-DG(i-13:0/i-19:0) + Glycerol 3-phosphate => PGP(i-13:0/i-19:0) + Cytidine monophosphate; catalysed by CDP-diacylglycerol--glycerol-3-phosphate 3-phosphatidyltransferase, mitochondrial (PGS1); EC 2.7.8.5
6. PGP(i-13:0/i-19:0) + Water => PG(i-13:0/i-19:0) + Phosphate; catalysed by Phosphatidylglycerophosphatase and protein-tyrosine phosphatase 1 (PTPMT1)
7. PG(i-13:0/i-19:0) + CDP-DG(i-14:0/a-17:0) => Cytidine monophosphate + CL(i-13:0/i-19:0/i-14:0/a-17:0); catalysed by Cardiolipin synthase (CRLS1)

## Linked pathways
Glycolysis via Dihydroxyacetone phosphate

## Proteins
Phosphatidate cytidylyltransferase 2 (CDS2, O95674); Cardiolipin synthase (CRLS1, Q9UJA2); CDP-diacylglycerol--glycerol-3-phosphate 3-phosphatidyltransferase, mitochondrial (PGS1, Q32NB8); Glycerol-3-phosphate acyltransferase 1, mitochondrial (GPAM, Q9HCL2); Glycerol-3-phosphate dehydrogenase [NAD(+)], cytoplasmic (GPD1, P21695); Phosphatidylglycerophosphatase and protein-tyrosine phosphatase 1 (PTPMT1, Q8WUK0); 1-acyl-sn-glycerol-3-phosphate acyltransferase epsilon (AGPAT5, Q9NUQ2)

## Metabolites
CDP-DG(i-13:0/i-19:0); CDP-DG(i-14:0/a-17:0); CL(i-13:0/i-19:0/i-14:0/a-17:0); Coenzyme A; Cytidine monophosphate; Cytidine triphosphate; Dihydroxyacetone phosphate; Glycerol 3-phosphate; Hydrogen Ion; Isononadecanoyl-CoA; Isotridecanoyl-CoA; LPA(i-13:0/0:0); NAD; NADH; PA(i-13:0/i-19:0); PG(i-13:0/i-19:0); PGP(i-13:0/i-19:0); Phosphate; Pyrophosphate; Water

## References
PMID 16678169, PMID 21173190, PMID 22409430, PMID 18238778, PMID 16460752, PMID 24549054, PMID 7772607, PMID 14702039, PMID 17974005